Transport reactions in Homo sapiens (part 19 of 21)
Subsystem of blankName (saracardoso/Metabolic_Models), a genome-scale metabolic model of Homo sapiens. It holds 4034 reactions and 586 genes.

- deoxyuridine [cytosol] => deoxyuridine [nucleus]. MAR08868, no gene assigned. Closed in the default model.
- deoxyuridine [extracellular] + 2 Na+ [extracellular] => deoxyuridine [cytosol] + 2 Na+ [cytosol]. MAR06362, encoded by SLC28A3. PMID 12856181. Closed in the default model.
- spermine [cytosol] <=> spermine [extracellular]. MAR05013, encoded by SLC22A1. PMID 1526979.
- H+ [cytosol] + spermine [extracellular] => H+ [extracellular] + spermine [cytosol]. Spermine Transport via Proton Antiport, no gene assigned. PMID 21749716. Closed in the default model.
- ascorbate [extracellular] + Na+ [extracellular] => ascorbate [cytosol] + Na+ [cytosol]. MAR05021, encoded by SLC23A2 or SLC23A1. PMID 14977409. Closed in the default model.
- ascorbate [cytosol] => ascorbate [extracellular]. MAR08618, no gene assigned. Closed in the default model.
- ascorbate [extracellular] + 2 Na+ [extracellular] => ascorbate [cytosol] + 2 Na+ [cytosol]. MAR06275, encoded by SLC23A2 or SLC23A1. PMID 12845532. Closed in the default model.
- ascorbate [extracellular] + ATP [cytosol] + H2O [cytosol] + 2 Na+ [extracellular] => ADP [cytosol] + ascorbate [cytosol] + H+ [cytosol] + 2 Na+ [cytosol] + Pi [cytosol]. Transport of L-Ascorbate by Svct1 Or Svct2 Transporter, encoded by SLC23A2 or SLC23A1. PMID 18094143, 11396616, 17222174. Closed in the default model.
- uridine [cytosol] => uridine [extracellular]. MAR05035, encoded by SLC29A1 or SLC29A2. PMID 12838422, 12006583, 14747464, 16595656, 17187757, 17279066, 7479738. Closed in the default model.
- Na+ [extracellular] + uridine [extracellular] => Na+ [cytosol] + uridine [cytosol]. MAR06351, encoded by SLC28A2 or SLC28A1. PMID 12856181, 10772724. Closed in the default model.
- uridine [cytosol] <=> uridine [mitochondria]. MAR07719, encoded by SLC29A1.
- uridine [cytosol] => uridine [nucleus]. MAR08862, no gene assigned. Closed in the default model.
- uridine [cytosol] => uridine [lysosome]. MAR07718, encoded by SLC29A3. Closed in the default model.
- H+ [extracellular] + uridine [extracellular] <=> H+ [cytosol] + uridine [cytosol]. Uridine Transport in via Proton Symport Reversible, encoded by SLC28A3.
- 2 Na+ [extracellular] + uridine [extracellular] => 2 Na+ [cytosol] + uridine [cytosol]. MAR06358, encoded by SLC28A3. PMID 12856181. Closed in the default model.
- deoxyadenosine [extracellular] + Na+ [extracellular] => deoxyadenosine [cytosol] + Na+ [cytosol]. MAR05039, encoded by SLC28A1. PMID 12856181, 10772724. Closed in the default model.
- deoxyadenosine [cytosol] => deoxyadenosine [extracellular]. MAR06367, encoded by SLC29A1 or SLC29A2. PMID 12838422, 12006583, 14747464, 16595656, 17187757, 17279066, 7479738. Closed in the default model.
- deoxyadenosine [extracellular] + 2 Na+ [extracellular] => deoxyadenosine [cytosol] + 2 Na+ [cytosol]. MAR06363, encoded by SLC28A3. PMID 12856181. Closed in the default model.
- deoxycytidine [extracellular] + Na+ [extracellular] => deoxycytidine [cytosol] + Na+ [cytosol]. MAR05040, encoded by SLC28A1. PMID 12856181, 10772724. Closed in the default model.
- deoxycytidine [cytosol] <=> deoxycytidine [extracellular]. MAR06368, encoded by SLC29A1 or SLC29A2. PMID 12838422, 12006583, 14747464, 16595656, 17187757, 17279066, 7479738.
- deoxycytidine [extracellular] + 2 Na+ [extracellular] => deoxycytidine [cytosol] + 2 Na+ [cytosol]. MAR06364, encoded by SLC28A3. PMID 12856181. Closed in the default model.
- deoxycytidine [cytosol] <=> deoxycytidine [mitochondria]. MAR08475, encoded by SLC29A1 or SLC29A2. PMID 12838422, 12006583, 14747464, 16595656, 17187757, 17279066, 7479738.
- deoxycytidine [cytosol] <=> deoxycytidine [nucleus]. MAR08476, encoded by SLC29A1 or SLC29A2. PMID 12838422, 12006583, 14747464, 16595656, 17187757, 17279066, 7479738.
- deoxyguanosine [extracellular] + Na+ [extracellular] => deoxyguanosine [cytosol] + Na+ [cytosol]. MAR05041, encoded by SLC28A2. PMID 12856181, 10772724. Closed in the default model.
- deoxyguanosine [cytosol] => deoxyguanosine [extracellular]. MAR06366, encoded by SLC29A1 or SLC29A2. PMID 12838422, 12006583, 14747464, 16595656, 17187757, 17279066, 7479738. Closed in the default model.
- deoxyguanosine [extracellular] + 2 Na+ [extracellular] => deoxyguanosine [cytosol] + 2 Na+ [cytosol]. MAR06359, encoded by SLC28A3. PMID 12856181. Closed in the default model.
- deoxyguanosine [cytosol] => deoxyguanosine [mitochondria]. MAR04997, encoded by SLC29A1 or SLC29A2. PMID 12006583, 16595656, 17187757, 3566277.
- ATP [cytosol] + H2O [cytosol] + S-glutathionyl-2-4-dinitrobenzene [cytosol] => ADP [cytosol] + H+ [cytosol] + Pi [cytosol] + S-glutathionyl-2-4-dinitrobenzene [extracellular]. MAR05444, encoded by ABCC5. Closed in the default model.
- ATP [cytosol] + H2O [cytosol] + S-glutathionyl-ethacrynic acid [cytosol] => ADP [cytosol] + H+ [cytosol] + Pi [cytosol] + S-glutathionyl-ethacrynic acid [extracellular]. MAR05445, encoded by ABCC5. Closed in the default model.
- Fe2+ [extracellular] + H+ [extracellular] => Fe2+ [cytosol] + H+ [cytosol]. MAR05987, encoded by SLC11A1 or SLC11A2 or SLC40A1. PMID 14530970.
- Fe2+ [cytosol] => Fe2+ [extracellular]. MAR09197, encoded by SLC40A1.
- Fe2+ [cytosol] => Fe2+ [mitochondria]. MAR05420, encoded by SLC25A37 or SLC25A28. Closed in the default model.
- Fe2+ [cytosol] + H+ [inner mitochondria] => Fe2+ [mitochondria] + H+ [mitochondria]. Transport of Iron (Fe2+), Mitochondrial, no gene assigned. PMID 10383398, 12755454. Closed in the default model.
- H+ [extracellular] + zinc [extracellular] => H+ [cytosol] + zinc [cytosol]. MAR05989, encoded by SLC7A6 or SLC39A14 or SLC11A2 or SLC39A8 or SLC39A5 or SLC39A6 or SLC39A3 or SLC39A1 or SLC39A4 or SLC39A2 or SLC39A10. PMID 14530970. Closed in the default model.
- zinc [cytosol] => zinc [extracellular]. MAR06370, encoded by SLC30A1. PMID 12748859. Closed in the default model.
- H+ [extracellular] + thiamin [extracellular] => H+ [cytosol] + thiamin [cytosol]. MAR06059, encoded by SLC19A2 or SLC19A3. PMID 14770311. Closed in the default model.
- ATP [cytosol] + H2O [cytosol] + thiamin [cytosol] => ADP [cytosol] + H+ [cytosol] + Pi [cytosol] + thiamin [extracellular]. Transport of Thiamine, no gene assigned. PMID 10964259, 8254515. Closed in the default model.
- thiamin [extracellular] => thiamin [cytosol]. Thiamine Transprot (Passive - Red Blood Cell), no gene assigned. PMID 21749716. Closed in the default model.
- H+ [cytosol] + thiamin [extracellular] <=> H+ [extracellular] + thiamin [cytosol]. Thiamine Transport in via Proton Antiport, encoded by SLC19A2 or SLC19A3.
- bilirubin [extracellular] + HCO3- [cytosol] + S-glutathionyl-ethacrynic acid [cytosol] => bilirubin [cytosol] + HCO3- [extracellular] + S-glutathionyl-ethacrynic acid [extracellular]. MAR06110, encoded by SLCO1A2 and SLCO1B3. PMID 14579113, 11076396. Closed in the default model.
- HCO3- [cytosol] + prostaglandin D2 [extracellular] + S-glutathionyl-2-4-dinitrobenzene [cytosol] => HCO3- [extracellular] + prostaglandin D2 [cytosol] + S-glutathionyl-2-4-dinitrobenzene [extracellular]. MAR06185, encoded by SLCO1B1. PMID 14579113, 11076396. Closed in the default model.
- HCO3- [cytosol] + prostaglandin D2 [extracellular] + S-glutathionyl-ethacrynic acid [cytosol] => HCO3- [extracellular] + prostaglandin D2 [cytosol] + S-glutathionyl-ethacrynic acid [extracellular]. MAR06186, encoded by SLCO1B1. PMID 14579113, 11076396. Closed in the default model.
- HCO3- [cytosol] + prostaglandin F2alpha [extracellular] + S-glutathionyl-2-4-dinitrobenzene [cytosol] => HCO3- [extracellular] + prostaglandin F2alpha [cytosol] + S-glutathionyl-2-4-dinitrobenzene [extracellular]. MAR06200, encoded by SLCO1B1. PMID 14579113, 11076396. Closed in the default model.
- HCO3- [cytosol] + prostaglandin F2alpha [extracellular] + S-glutathionyl-ethacrynic acid [cytosol] => HCO3- [extracellular] + prostaglandin F2alpha [cytosol] + S-glutathionyl-ethacrynic acid [extracellular]. MAR06201, encoded by SLCO1B1. PMID 14579113, 11076396. Closed in the default model.
- deoxyinosine [extracellular] + Na+ [extracellular] => deoxyinosine [cytosol] + Na+ [cytosol]. MAR06354, encoded by SLC28A2 or SLC28A3. PMID 12856181, 10772724. Closed in the default model.
- deoxyinosine [cytosol] => deoxyinosine [extracellular]. MAR06369, encoded by SLC29A1 or SLC29A2. PMID 12838422, 12006583, 14747464, 16595656, 17187757, 17279066, 7479738. Closed in the default model.
- deoxyinosine [extracellular] + 2 Na+ [extracellular] => deoxyinosine [cytosol] + 2 Na+ [cytosol]. MAR06365, encoded by SLC28A3. PMID 12856181.
- nitrite [cytosol] <=> nitrite [extracellular]. MAR06991, no gene assigned.
- H+ [extracellular] + nitrite [extracellular] => H+ [cytosol] + nitrite [cytosol]. Nitrite Dioxide Transport, Assumed Diffusion, no gene assigned. Closed in the default model.
- ATP [cytosol] + 2 Ca2+ [cytosol] + H2O [cytosol] => ADP [cytosol] + 2 Ca2+ [extracellular] + H+ [cytosol] + Pi [cytosol]. MAR07629 (EC 3.6.3.8), encoded by ATP2C1 or ATP2B4 or ATP2C2 or ATP2B3 or ATP2B1 or ATP2A3 or ATP2B2 or ATP2A2 or ATP2A1. Closed in the default model.
- Ca2+ [extracellular] + 4 Na+ [cytosol] + NH4+ [extracellular] => Ca2+ [cytosol] + 4 Na+ [extracellular] + NH4+ [cytosol]. Na+/Ca2+-NH4+ Antiport, encoded by SLC24A1 or SLC24A2. PMID 10484410, 10662833, 11294880, 12379639, 14770312, 9478004. Closed in the default model.
- Ca2+ [cytosol] + 3 Na+ [extracellular] => Ca2+ [extracellular] + 3 Na+ [cytosol]. MAR07630, encoded by SLC8A3 or SLC8A2 or SLC8A1. Closed in the default model.
- Ca2+ [extracellular] <=> Ca2+ [cytosol]. Calcium (Ca+2) Transport via Diffusion (Extracellular to Cytosol), no gene assigned. PMID 21749716.
- Ca2+ [cytosol] + K+ [cytosol] + 4 Na+ [extracellular] => Ca2+ [extracellular] + K+ [extracellular] + 4 Na+ [cytosol]. MAR07631, encoded by SLC24A1 or SLC24A4 or SLC24A2 or SLC24A3 or SLC24A5. Closed in the default model.
- Ca2+ [cytosol] + 4 Na+ [extracellular] + NH3 [cytosol] => Ca2+ [extracellular] + 4 Na+ [cytosol] + NH3 [extracellular]. MAR07632, encoded by SLC24A1 or SLC24A2. Closed in the default model.
- ATP [cytosol] + Ca2+ [cytosol] + H2O [cytosol] => ADP [cytosol] + Ca2+ [extracellular] + H+ [extracellular] + Pi [cytosol]. Ca ATPase (EC 3.6.3.6), encoded by ATP2B4 or ATP2B3 or ATP2B1 or ATP2B2. PMID 7876199, 8396145.
- Ca2+ [cytosol] + H+ [extracellular] + homocarnosine [cytosol] => Ca2+ [extracellular] + H+ [cytosol] + homocarnosine [extracellular]. Transport of Homocarnosine, no gene assigned. PMID 24514908. Closed in the default model.
- D-aspartate [extracellular] + H+ [extracellular] + K+ [cytosol] + 3 Na+ [extracellular] => D-aspartate [cytosol] + H+ [cytosol] + K+ [extracellular] + 3 Na+ [cytosol]. MAR07639, encoded by SLC1A3 or SLC1A6 or SLC1A1 or SLC1A2 or SLC1A7. Closed in the default model.
- D-aspartate [cytosol] <=> D-aspartate [peroxisome]. MAR07640, no gene assigned.
- D-aspartate [cytosol] <=> D-aspartate [extracellular]. D-Aspartate Transport, Extracellular, no gene assigned.
- ATP [cytosol] + estradiol-17beta 3-glucuronide [cytosol] + H2O [cytosol] => ADP [cytosol] + estradiol-17beta 3-glucuronide [extracellular] + H+ [cytosol] + Pi [cytosol]. MAR07650, encoded by ABCC4.
- estradiol-17beta 3-glucuronide [extracellular] + HCO3- [cytosol] => estradiol-17beta 3-glucuronide [cytosol] + HCO3- [extracellular]. MAR07651, encoded by SLCO1A2 or SLCO4A1 or SLCO1B3 or SLCO1B1 or SLCO1C1. Closed in the default model.
- estradiol-17beta 3-glucuronide [cytosol] <=> estradiol-17beta 3-glucuronide [endoplasmic reticulum]. MAR07649, encoded by SLCO1A2 or SLCO4A1 or SLCO1B3 or SLCO1B1 or SLCO1C1.
- ATP [cytosol] + estradiol-17beta 3-glucuronide [extracellular] + H2O [cytosol] => ADP [cytosol] + estradiol-17beta 3-glucuronide [cytosol] + H+ [cytosol] + Pi [cytosol]. 17Beta-Estradiol 3-Glucosiduronic Acid Transport by ABCa8, encoded by ABCA8. Closed in the default model.
- biotin [extracellular] + H+ [extracellular] => biotin [cytosol] + H+ [cytosol]. MAR07666, encoded by SLC16A1. Closed in the default model.
- biotin [cytosol] => biotin [nucleus]. MAR07665, no gene assigned. Closed in the default model.
- biotin [cytosol] => biotin [extracellular]. Release of Biotin Across the Basolatral Membrane, no gene assigned. PMID 1953660, 21749321. Closed in the default model.
- ATP [cytosol] + biotin [extracellular] + H2O [cytosol] + 2 Na+ [extracellular] => ADP [cytosol] + biotin [cytosol] + H+ [cytosol] + 2 Na+ [cytosol] + Pi [cytosol]. MAR07667, encoded by SLC5A6. Closed in the default model.
- biotin [extracellular] + 2 Na+ [extracellular] => biotin [cytosol] + 2 Na+ [cytosol]. MAR09609, encoded by SLC5A6. Closed in the default model.
- ATP [cytosol] + biotin [extracellular] + H2O [cytosol] + Na+ [extracellular] => ADP [cytosol] + biotin [cytosol] + H+ [cytosol] + Na+ [cytosol] + Pi [cytosol]. Biotin Transport via Sodium Symport, encoded by SLC5A6. PMID 10329687, 10334869, 12646417, 15561972, 9516450.
- biotin [extracellular] + H+ [cytosol] => biotin [cytosol] + H+ [extracellular]. Biotin Uptake (Antiport), encoded by SLC19A3. PMID 14770311, 15623830. Closed in the default model.
- vitamin D3 [cytosol] => vitamin D3 [extracellular]. MAR08015, no gene assigned.
- 2 HCO3- [cytosol] + Na+ [cytosol] => 2 HCO3- [extracellular] + Na+ [extracellular]. MAR08076, encoded by SLC4A7 or SLC4A4 or SLC4A9 or SLC4A5. Closed in the default model.
- 3 HCO3- [cytosol] + Na+ [cytosol] => 3 HCO3- [extracellular] + Na+ [extracellular]. MAR08077, encoded by SLC4A7 or SLC4A4 or SLC4A9 or SLC4A5. Closed in the default model.
- acetone [extracellular] + H+ [extracellular] => acetone [cytosol] + H+ [cytosol]. MAR08364, encoded by SLC16A7 or SLC16A3 or SLC16A1. Closed in the default model.
- acetone [cytosol] + H+ [inner mitochondria] => acetone [mitochondria] + H+ [mitochondria]. MAR08365, encoded by SLC16A1. Closed in the default model.
- acetone [mitochondria] => acetone [extracellular]. Free Diffusion, no gene assigned. PMID 4358819.
- bilirubin [extracellular] + HCO3- [cytosol] => bilirubin [cytosol] + HCO3- [extracellular]. MAR08635, encoded by SLCO1B1. Closed in the default model.
- 2 ATP [cytosol] + 2 H2O [cytosol] + 3 L-metanephrine [cytosol] => 2 ADP [cytosol] + 2 H+ [cytosol] + 3 L-metanephrine [extracellular] + 2 Pi [cytosol]. MAR08922, no gene assigned.
- L-metanephrine [extracellular] => L-metanephrine [cytosol]. Transport of Metanephrine, no gene assigned. PMID 24870542. Closed in the default model.
- ATP [cytosol] + H2O [cytosol] + L-metanephrine [cytosol] => ADP [cytosol] + H+ [cytosol] + L-metanephrine [extracellular] + Pi [cytosol]. Metanephrine Secretion via Secretory Vesicle (ATP Driven) (EC 1.1.1.37), no gene assigned. Closed in the default model.
- ATP [cytosol] + H2O [cytosol] + phylloquinone [extracellular] => ADP [cytosol] + H+ [cytosol] + phylloquinone [cytosol] + Pi [cytosol]. MAR08923, no gene assigned. Closed in the default model.
- phylloquinone [cytosol] => phylloquinone [extracellular]. Transport of Vitamin K into Lymph, no gene assigned. PMID 18841274. Closed in the default model.
- D-proline [extracellular] + H+ [extracellular] => D-proline [cytosol] + H+ [cytosol]. MAR08929, encoded by SLC36A1. Closed in the default model.
- D-proline [cytosol] => D-proline [extracellular]. D-Proline Transport, Extracellular, no gene assigned. Closed in the default model.
- HCO3- [cytosol] + prostaglandin D2 [extracellular] => HCO3- [extracellular] + prostaglandin D2 [cytosol]. MAR08932, encoded by SLCO2A1.
- etiocholanolone [cytosol] <=> etiocholanolone [extracellular]. MAR09178, no gene assigned.
- D-ornithine [cytosol] => D-ornithine [extracellular]. MAR09180, no gene assigned. Closed in the default model.
- D-ornithine [cytosol] + H+ [extracellular] <=> D-ornithine [extracellular] + H+ [cytosol]. Transport of Ornithine, Extracellular Space, no gene assigned. PMID 12807890.
- creatinine [cytosol] <=> creatinine [extracellular]. MAR09195, encoded by SLC22A2.
- creatinine [extracellular] + H+ [extracellular] => creatinine [cytosol] + H+ [cytosol]. MAR09619, encoded by SLC47A1 or SLC47A2. Closed in the default model.
- coproporphyrin I [cytosol] <=> coproporphyrin I [extracellular]. MAR09649, no gene assigned.
- coproporphyrin I [extracellular] + HCO3- [cytosol] => coproporphyrin I [cytosol] + HCO3- [extracellular]. Transport by OATP1B Carriers into Extracellular Space, encoded by SLCO1B3 or SLCO1B1. PMID 26383540. Closed in the default model.
- ATP [cytosol] + coproporphyrin I [cytosol] + H2O [cytosol] => ADP [cytosol] + coproporphyrin I [extracellular] + H+ [cytosol] + Pi [cytosol]. Transport by Atb Binding Cassette Transporter ABCc2 into Extracellular Space (EC 3.6.3.44), encoded by ABCC2. PMID 19656454. Closed in the default model.
- coproporphyrin III [cytosol] => coproporphyrin III [extracellular]. MAR09650, no gene assigned. Closed in the default model.
- coproporphyrin III [extracellular] + HCO3- [cytosol] => coproporphyrin III [cytosol] + HCO3- [extracellular]. Transport by OATP1B Carriers into Extracellular Space (EC 3.6.3.44), encoded by SLCO1B3 or SLCO1B1 or SLCO2B1. PMID 26383540.
- ATP [cytosol] + coproporphyrin III [cytosol] + H2O [cytosol] => ADP [cytosol] + coproporphyrin III [extracellular] + H+ [cytosol] + Pi [cytosol]. Transport by Atb Binding Cassette Transporter ABCc2 into Extracellular Space, encoded by ABCC2 or ABCB6. PMID 19656454, 25573285. Closed in the default model.
- vitamin D3 [cytosol] + H+ [inner mitochondria] => H+ [mitochondria] + vitamin D3 [mitochondria]. MAR02116, encoded by FOSL1. Closed in the default model.
- vitamin D3 [mitochondria] => vitamin D3 [cytosol]. Vitamin D3 Transport from Mitochondria, no gene assigned. Closed in the default model.
- vitamin D3 [cytosol] => vitamin D3 [mitochondria]. Vitamin D3 Transport in Mitochondria, no gene assigned. Closed in the default model.
- calcitriol [cytosol] <=> calcitriol [mitochondria]. MAR02127, no gene assigned.
- calcitriol + H+ + NADPH + O2 => calcitetrol + H2O + NADP+ in the mitochondria. MAR02141 (EC 1.14.13.126), encoded by CYP24A1.
- 5-aminolevulinate [cytosol] <=> 5-aminolevulinate [mitochondria]. MAR04743, no gene assigned.
- ATP [mitochondria] + dADP [cytosol] => ATP [cytosol] + dADP [mitochondria]. MAR06332, encoded by SLC25A19. PMID 14598172.
- dADP [mitochondria] + dCDP [cytosol] <=> dADP [cytosol] + dCDP [mitochondria]. MAR07804, encoded by SLC25A19.
- ADP [mitochondria] + dADP [cytosol] => ADP [cytosol] + dADP [mitochondria]. MAR06335, encoded by SLC25A19. PMID 14598172.
- dADP [mitochondria] + dGDP [cytosol] <=> dADP [cytosol] + dGDP [mitochondria]. MAR07806, encoded by SLC25A19.
- dADP [cytosol] + dUDP [mitochondria] <=> dADP [mitochondria] + dUDP [cytosol]. MAR07812, encoded by SLC25A19.
- dADP [cytosol] + dTDP [mitochondria] <=> dADP [mitochondria] + dTDP [cytosol]. MAR07820, encoded by SLC25A19.
- dADP [mitochondria] + dUTP [cytosol] => dADP [cytosol] + dUTP [mitochondria]. MAR07831, encoded by SLC25A19.
- dADP [mitochondria] + dTTP [cytosol] => dADP [cytosol] + dTTP [mitochondria]. MAR07838, encoded by SLC25A19.
- dADP [mitochondria] + dCTP [cytosol] => dADP [cytosol] + dCTP [mitochondria]. MAR07844, encoded by SLC25A19.
- dADP [mitochondria] + dGTP [cytosol] => dADP [cytosol] + dGTP [mitochondria]. MAR07847, encoded by SLC25A19.
- dADP [mitochondria] + dATP [cytosol] => dADP [cytosol] + dATP [mitochondria]. MAR07854, encoded by SLC25A19.
- dTDP [cytosol] + dUDP [mitochondria] <=> dTDP [mitochondria] + dUDP [cytosol]. MAR07808, encoded by SLC25A19.
- dGDP [cytosol] + dTDP [mitochondria] <=> dGDP [mitochondria] + dTDP [cytosol]. MAR07818, encoded by SLC25A19.
- dGDP [cytosol] + dUDP [mitochondria] <=> dGDP [mitochondria] + dUDP [cytosol]. MAR07810, encoded by SLC25A19.
- dCDP [mitochondria] + dGDP [cytosol] <=> dCDP [cytosol] + dGDP [mitochondria]. MAR07824, encoded by SLC25A19.
- dCDP [cytosol] + dUDP [mitochondria] <=> dCDP [mitochondria] + dUDP [cytosol]. MAR07814, encoded by SLC25A19.
- dCDP [cytosol] + dTDP [mitochondria] <=> dCDP [mitochondria] + dTDP [cytosol]. MAR07822, encoded by SLC25A19.
- dATP [cytosol] + dCDP [mitochondria] => dATP [mitochondria] + dCDP [cytosol]. MAR07830, encoded by SLC25A19.
- ADP [mitochondria] + dCDP [cytosol] => ADP [cytosol] + dCDP [mitochondria]. MAR07825, encoded by SLC25A19.
- dCDP [mitochondria] + dUTP [cytosol] => dCDP [cytosol] + dUTP [mitochondria]. MAR07832, encoded by SLC25A19.
- ATP [mitochondria] + dCDP [cytosol] => ATP [cytosol] + dCDP [mitochondria]. MAR07826, encoded by SLC25A19.
- dCDP [mitochondria] + dTTP [cytosol] => dCDP [cytosol] + dTTP [mitochondria]. MAR07840, encoded by SLC25A19.
- dCDP [mitochondria] + dCTP [cytosol] => dCDP [cytosol] + dCTP [mitochondria]. MAR07841, encoded by SLC25A19.
- dCDP [mitochondria] + dGTP [cytosol] => dCDP [cytosol] + dGTP [mitochondria]. MAR07852, encoded by SLC25A19.
- ATP [mitochondria] + dTDP [cytosol] => ATP [cytosol] + dTDP [mitochondria]. MAR07815, encoded by SLC25A19.
- dTDP [mitochondria] + dUTP [cytosol] => dTDP [cytosol] + dUTP [mitochondria]. MAR07827, encoded by SLC25A19.
- ADP [mitochondria] + dTDP [cytosol] => ADP [cytosol] + dTDP [mitochondria]. MAR07816, encoded by SLC25A19.
- dTDP [mitochondria] + dTTP [cytosol] => dTDP [cytosol] + dTTP [mitochondria]. MAR07836, encoded by SLC25A19.
- dTDP [cytosol] => dTDP [nucleus]. MAR07856, no gene assigned. Closed in the default model.
- dATP [cytosol] + dTDP [mitochondria] => dATP [mitochondria] + dTDP [cytosol]. MAR07848, encoded by SLC25A19.
- dGTP [cytosol] + dTDP [mitochondria] => dGTP [mitochondria] + dTDP [cytosol]. MAR07850, encoded by SLC25A19.
- ATP [mitochondria] + dUDP [cytosol] => ATP [cytosol] + dUDP [mitochondria]. MAR06334, encoded by SLC25A19. PMID 14598172.
- dUDP [mitochondria] + dUTP [cytosol] => dUDP [cytosol] + dUTP [mitochondria]. MAR07828, encoded by SLC25A19.
- ADP [mitochondria] + dUDP [cytosol] => ADP [cytosol] + dUDP [mitochondria]. MAR06337, encoded by SLC25A19. PMID 14598172.
- dTTP [cytosol] + dUDP [mitochondria] => dTTP [mitochondria] + dUDP [cytosol]. MAR07835, encoded by SLC25A19.
- dUDP [cytosol] => dUDP [nucleus]. MAR07858, no gene assigned. Closed in the default model.
- dATP [cytosol] + dUDP [mitochondria] => dATP [mitochondria] + dUDP [cytosol]. MAR07839, encoded by SLC25A19.
- dCTP [cytosol] + dUDP [mitochondria] => dCTP [mitochondria] + dUDP [cytosol]. MAR07842, encoded by SLC25A19.
- dGTP [cytosol] + dUDP [mitochondria] => dGTP [mitochondria] + dUDP [cytosol]. MAR07849, encoded by SLC25A19.
- dGDP [mitochondria] + dUTP [cytosol] => dGDP [cytosol] + dUTP [mitochondria]. MAR07829, encoded by SLC25A19.
- ATP [mitochondria] + dGDP [cytosol] => ATP [cytosol] + dGDP [mitochondria]. MAR06333, encoded by SLC25A19. PMID 14598172.
- dGDP [mitochondria] + dTTP [cytosol] => dGDP [cytosol] + dTTP [mitochondria]. MAR07837, encoded by SLC25A19.
- ADP [mitochondria] + dGDP [cytosol] => ADP [cytosol] + dGDP [mitochondria]. MAR06336, encoded by SLC25A19. PMID 14598172.
- dCTP [cytosol] + dGDP [mitochondria] => dCTP [mitochondria] + dGDP [cytosol]. MAR07843, encoded by SLC25A19.
- dGDP [mitochondria] + dGTP [cytosol] => dGDP [cytosol] + dGTP [mitochondria]. MAR07851, encoded by SLC25A19.
- dATP [cytosol] + dGDP [mitochondria] => dATP [mitochondria] + dGDP [cytosol]. MAR07853, encoded by SLC25A19.
- D-ornithine [cytosol] => D-ornithine [peroxisome]. MAR09179, no gene assigned. Closed in the default model.
- D-ornithine [peroxisome] + H+ [cytosol] <=> D-ornithine [cytosol] + H+ [peroxisome]. Transport of Ornithine, Peroxisomal, no gene assigned. PMID 12807890.
- N-acetylneuraminate [cytosol] <=> N-acetylneuraminate [nucleus]. MAR05424, no gene assigned.
- PI pool [cytosol] => PI pool [nucleus]. MAR08828, no gene assigned. Closed in the default model.
- GMP [cytosol] => GMP [nucleus]. MAR08894, no gene assigned. Closed in the default model.
- H+ [cytosol] + N-acetylneuraminate [cytosol] <=> H+ [lysosome] + N-acetylneuraminate [lysosome]. MAR07196, encoded by SLC17A5.
- GMP [cytosol] => GMP [lysosome]. MAR07727, no gene assigned. Closed in the default model.
- GMP [cytosol] <=> GMP [Golgi apparatus]. MAR07331, no gene assigned.
- GDP-L-fucose [cytosol] + GMP [Golgi apparatus] <=> GDP-L-fucose [Golgi apparatus] + GMP [cytosol]. MAR07733, encoded by SLC35C1.
- PS-LD pool [cytosol] => PS-LD pool [endoplasmic reticulum]. MAR00466, no gene assigned. Closed in the default model.
- 7alpha-hydroxycholest-4-en-3-one [cytosol] => 7alpha-hydroxycholest-4-en-3-one [endoplasmic reticulum]. MAR01672, no gene assigned. PMID 12543708. Closed in the default model.
- 7alpha-hydroxycholest-4-en-3-one [endoplasmic reticulum] + ATP [endoplasmic reticulum] + H2O [endoplasmic reticulum] => 7alpha-hydroxycholest-4-en-3-one [cytosol] + ADP [endoplasmic reticulum] + H+ [endoplasmic reticulum] + Pi [endoplasmic reticulum]. Active Transport, no gene assigned. PMID 12543708. Closed in the default model.
- 7alpha-hydroxycholest-4-en-3-one [cytosol] + ATP [cytosol] + H2O [cytosol] => ADP [cytosol] + H+ [cytosol] + Pi [cytosol] + 7alpha-hydroxycholest-4-en-3-one [extracellular]. Transport of 7Alpha-Hydroxycholest-4-En-3-One, Active Transport, encoded by ABCB11 or ABCC3 or ABCC11. PMID 19498215. Closed in the default model.
- 7alpha-hydroxycholest-4-en-3-one [cytosol] + Na+ [cytosol] => Na+ [extracellular] + 7alpha-hydroxycholest-4-en-3-one [extracellular]. Transport of 7Alpha-Hydroxycholest-4-En-3-One, Sodium Symport, encoded by SLC10A1. PMID 19498215. Closed in the default model.
- apoB100 [cytosol] => apoB100 [endoplasmic reticulum]. MAR05203, no gene assigned. PMID 12006608. Closed in the default model.
- apoE [cytosol] => apoE [endoplasmic reticulum]. MAR05211, no gene assigned. PMID 12006608. Closed in the default model.
- etiocholanolone [cytosol] <=> etiocholanolone [endoplasmic reticulum]. MAR09177, no gene assigned.
- ATP [cytosol] + etiocholanolone [endoplasmic reticulum] + H2O [cytosol] => ADP [cytosol] + etiocholanolone [cytosol] + H+ [cytosol] + Pi [cytosol]. Transport of 3Alpha-Hydroxy-5Beta-Androstan-17-One, Endoplasmatic Reticulum, no gene assigned. PMID 15290871. Closed in the default model.
- ATP [cytosol] + etiocholanolone [cytosol] + H2O [cytosol] => ADP [cytosol] + etiocholanolone [extracellular] + H+ [cytosol] + Pi [cytosol]. Transport of 3Alpha-Hydroxy-5Beta-Androstan-17-One, Extracellular, encoded by ABCB1. PMID 15290871. Closed in the default model.
- Pristanoyl Coenzyme A [peroxisome] => Pristanoyl Coenzyme A [cytosol]. Transport of Pristanoyl Coenzyme A, Peroxisomal, no gene assigned. Closed in the default model.
- ATP [cytosol] + H2O [cytosol] + Pristanoyl Coenzyme A [cytosol] => ADP [cytosol] + H+ [cytosol] + Pi [cytosol] + Pristanoyl Coenzyme A [peroxisome]. Transport of Pristanoylcoa from Cytosol to Peroxisomes., encoded by ABCD3. PMID 11356164. Closed in the default model.
- ATP [cytosol] + H2O [cytosol] + PS-LD pool [extracellular] => ADP [cytosol] + H+ [cytosol] + Pi [cytosol] + PS-LD pool [cytosol]. Phosphatidylserine Flippase, encoded by ATP8A1 or ATP10A. PMID 10198212, 10856717, 11353404. Closed in the default model.
- ATP [cytosol] + H2O [cytosol] + PS-LD pool [cytosol] => ADP [cytosol] + H+ [cytosol] + Pi [cytosol] + PS-LD pool [mitochondria]. Phosphatidylserine Flippase, encoded by ATP8A1 or ATP10A. PMID 10198212, 10856717, 11353404. Closed in the default model.
- PS-LD pool [extracellular] <=> PS-LD pool [cytosol]. Transport of Phosphatidylserine (EC 2.7.8.8), no gene assigned.
- ATP [cytosol] + H2O [cytosol] + PS-LD pool [cytosol] => ADP [cytosol] + H+ [cytosol] + Pi [cytosol] + PS-LD pool [extracellular]. Phosphatidylserine Transport by ABCa1, encoded by ABCA1. Closed in the default model.
- cholesterol-ester pool [extracellular] => cholesterol-ester pool [cytosol]. Cholesterol Ester Transporter, no gene assigned. PMID 12840657. Closed in the default model.
- cholesterol-ester pool [cytosol] => cholesterol-ester pool [extracellular]. Transport of Cholesterol Ester, no gene assigned. Closed in the default model.
- HCO3- [cytosol] => HCO3- [mitochondria]. Free Diffusion, no gene assigned. PMID 911815. Closed in the default model.
- cobamide-coenzyme [cytosol] => cobamide-coenzyme [extracellular]. Release of B12 by SIMPle Diffusion, no gene assigned. Closed in the default model.
- cobamide-coenzyme [extracellular] => cobamide-coenzyme [cytosol]. Transport of Adenosylcobalamin into the Intestine, encoded by CUBN and CBLIF and AMN. PMID 19832808. Closed in the default model.
- H+ [extracellular] + Glycylproline [extracellular] => H+ [cytosol] + Glycylproline [cytosol]. Transport of Glycylproline by the Apical Pept1 Amino Acid Transporters, encoded by SLC15A1. PMID 7858848, 14965252, 14977407, 10330047. Closed in the default model.
- Glycylproline [cytosol] <=> Glycylproline [extracellular]. Transport of Glycylproline, no gene assigned. PMID 24870542.
- H+ [extracellular] + Leucylleucine [extracellular] => H+ [cytosol] + Leucylleucine [cytosol]. Transport of Leucylleucine by the Apical Pept1 Amino Acid Transporters, encoded by SLC15A1. PMID 7858848, 14965252, 14977407, 10330047. Closed in the default model.
- Leucylleucine [cytosol] <=> Leucylleucine [extracellular]. Transport of Leucylleucine, Reversible, no gene assigned. PMID 24870542.
- H+ [extracellular] + L-Prolinylglycine [extracellular] => H+ [cytosol] + L-Prolinylglycine [cytosol]. Transport of Prolylglycine by the Apical Pept1 Amino Acid Transporters, encoded by SLC15A1. PMID 7858848, 14965252, 14977407, 10330047. Closed in the default model.
- L-Prolinylglycine [cytosol] <=> L-Prolinylglycine [extracellular]. Transport of Prolylglycine, no gene assigned. PMID 24870542.
- ATP [cytosol] + H2O [cytosol] + retinal [extracellular] => ADP [cytosol] + H+ [cytosol] + Pi [cytosol] + retinal [cytosol]. Vitamin Transport by ABCa4, encoded by ABCA4. Closed in the default model.
- retinal [cytosol] <=> retinal [extracellular]. Transport of Retinal, no gene assigned. PMID 24870542.
- Na+ [cytosol] + O-propanoylcarnitine [cytosol] => Na+ [extracellular] + O-propanoylcarnitine [extracellular]. Transport of O-Propanoylcarnitine, encoded by SLC22A5. Closed in the default model.
- O-propanoylcarnitine [extracellular] <=> O-propanoylcarnitine [cytosol]. Transport of O-Propanoylcarnitine, no gene assigned.
- O-propanoylcarnitine [cytosol] => O-propanoylcarnitine [extracellular]. Transport of O-Propanoylcarnitine, Sodium Symport, no gene assigned. Closed in the default model.
- (6Z,9Z)-octadecadienoylcarnitine [cytosol] + Na+ [cytosol] => Na+ [extracellular] + (6Z,9Z)-octadecadienoylcarnitine [extracellular]. Transport of 6Z,9Z-Octadecadienoylcarnitine, encoded by SLC22A5. Closed in the default model.
- (6Z,9Z)-octadecadienoylcarnitine [extracellular] => (6Z,9Z)-octadecadienoylcarnitine [cytosol]. Transport of 6Z,9Z-Octadecadienoylcarnitine, no gene assigned. Closed in the default model.
- Na+ [cytosol] + octadecenoylcarnitine(5) [cytosol] => Na+ [extracellular] + octadecenoylcarnitine(5) [extracellular]. Transport of L-Oleoylcarnitine, encoded by SLC22A5. Closed in the default model.
- octadecenoylcarnitine(5) [extracellular] <=> octadecenoylcarnitine(5) [cytosol]. Transport of L-Oleoylcarnitine, no gene assigned.
- Na+ [cytosol] + stearoylcarnitine [cytosol] => Na+ [extracellular] + stearoylcarnitine [extracellular]. Transport of O-Octadecanoyl-R-Carnitine, encoded by SLC22A5. Closed in the default model.
- stearoylcarnitine [extracellular] <=> stearoylcarnitine [cytosol]. Transport of O-Octadecanoyl-R-Carnitine, no gene assigned.
- Na+ [cytosol] + palmitoleoyl-carnitine [cytosol] => Na+ [extracellular] + palmitoleoyl-carnitine [extracellular]. Transport of Palmitoleoyl-Carnitine, encoded by SLC22A5. Closed in the default model.
- palmitoleoyl-carnitine [extracellular] => palmitoleoyl-carnitine [cytosol]. Transport of Palmitoleoyl-Carnitine, no gene assigned. Closed in the default model.
- (9E)-octadecenoylcarnitine [cytosol] + Na+ [cytosol] => Na+ [extracellular] + (9E)-octadecenoylcarnitine [extracellular]. Transport of Elaidic Carnitine, Sodium Symport (EC 3.1.1.4), no gene assigned. Closed in the default model.
- (9E)-octadecenoylcarnitine [extracellular] => (9E)-octadecenoylcarnitine [cytosol]. Transport of Elaidic Carnitine, no gene assigned. Closed in the default model.
- (9E)-octadecenoylcarnitine [cytosol] => (9E)-octadecenoylcarnitine [extracellular]. Transport of Elaidic Carnitine by Diffusion, no gene assigned. Closed in the default model.
- Na+ [cytosol] + tetradecenoylcarnitine(5) [cytosol] <=> Na+ [extracellular] + tetradecenoylcarnitine(5) [extracellular]. Transport of Tetradecanoyl Carnitine, Sodium Symport (EC 3.1.1.4), no gene assigned.
- tetradecenoylcarnitine(5) [extracellular] => tetradecenoylcarnitine(5) [cytosol]. Transport of Tetradecanoyl Carnitine, no gene assigned. Closed in the default model.
- 12(S)-HPETE [cytosol] + ATP [cytosol] + H2O [cytosol] => 12(S)-HPETE [extracellular] + ADP [cytosol] + H+ [cytosol] + Pi [cytosol]. Transport of 12-Hydroperoxyeicosa-5, 8, 10, 14-Tetraenoate, by FATP (EC 3.1.1.4), no gene assigned. PMID 9831619, 5555776, 23104810. Closed in the default model.
- 12(S)-HPETE [extracellular] => 12(S)-HPETE [cytosol]. Transport of 12-Hydroperoxyeicosa-5, 8, 10, 14-Tetraenoate, by Diffusion, no gene assigned. PMID 17494091, 17164132, 8593700.
- 15(S)-HPETE [cytosol] + ATP [cytosol] + H2O [cytosol] => ADP [cytosol] + H+ [cytosol] + Pi [cytosol] + 15(S)-HPETE [extracellular]. Transport of 15(S)-HPETE, Active Transport (EC 3.1.1.4), no gene assigned. PMID 23104810. Closed in the default model.
- 15(S)-HPETE [extracellular] => 15(S)-HPETE [cytosol]. Transport of 15(S)-HPETE, Diffusion, no gene assigned. PMID 17494091, 17164132, 8593700.
- 5-aminolevulinate [cytosol] + 2 H+ [cytosol] <=> 2 H+ [extracellular] + 5-aminolevulinate [extracellular]. Transport of 5-Amino-4-Oxopentanoate, Proton Symport (EC 3.1.1.4), no gene assigned. PMID 11752223.
- H+ [extracellular] + 5-aminolevulinate [extracellular] => 5-aminolevulinate [cytosol] + H+ [cytosol]. 5-Aminolevulinate Transport in via Proton Symport, no gene assigned. PMID 21749716. Closed in the default model.
- 11,12-EET [cytosol] + ATP [cytosol] + H2O [cytosol] => ADP [cytosol] + H+ [cytosol] + Pi [cytosol] + 11,12-EET [extracellular]. Transport of 11, 12-EET, FATP, no gene assigned. PMID 23104810. Closed in the default model.
- 11,12-EET [extracellular] => 11,12-EET [cytosol]. Transport of 11, 12-EET, Diffusion, no gene assigned. PMID 17494091, 17164132, 8593700.
- 14,15-EET [cytosol] + ATP [cytosol] + H2O [cytosol] => ADP [cytosol] + H+ [cytosol] + Pi [cytosol] + 14,15-EET [extracellular]. Transport of 14, 15-EET, Active Transport, no gene assigned. PMID 9831619, 5555776, 23104810. Closed in the default model.
- 14,15-EET [extracellular] => 14,15-EET [cytosol]. Transport of 14, 15-EET, Diffusion, no gene assigned. PMID 17494091, 17164132, 8593700.
- 12(S)-HHT [cytosol] + ATP [cytosol] + H2O [cytosol] => ADP [cytosol] + H+ [cytosol] + Pi [cytosol] + 12(S)-HHT [extracellular]. Transport of 12S-HHT, FATP, no gene assigned. PMID 24653705, 9831619, 5555776, 23104810.
- 12(S)-HHT [extracellular] => 12(S)-HHT [cytosol]. Transport of 12S-HHT by Diffusion, no gene assigned. PMID 17494091, 17164132, 8593700. Closed in the default model.
- 15(S)-HETrE [cytosol] + ATP [cytosol] + H2O [cytosol] => ADP [cytosol] + H+ [cytosol] + Pi [cytosol] + 15(S)-HETrE [extracellular]. Transport of 15-Hydroxy- (8Z, 11Z, 13E)-Eicosatrienoate, Active Transport, no gene assigned. PMID 24653705, 9831619, 5555776, 23104810.
- ATP [cytosol] + H2O [cytosol] + 15(S)-HETrE [extracellular] => 15(S)-HETrE [cytosol] + ADP [cytosol] + H+ [cytosol] + Pi [cytosol]. Transport of 15-Hydroxy- (8Z, 11Z, 13E)-Eicosatrienoate, Active, encoded by SLC27A5 or SLC27A6 or SLC27A1 or SLC27A2 or SLC27A3 or SLC27A4. PMID 16868315, 17901542, 16357361, 17495600. Closed in the default model.
- 15(S)-HEPE [cytosol] + ATP [cytosol] + H2O [cytosol] => ADP [cytosol] + H+ [cytosol] + Pi [cytosol] + 15(S)-HEPE [extracellular]. Transport of 15(S)-HEPE, Active Transport, no gene assigned. PMID 24653705, 9831619, 5555776, 23104810.
- 15(S)-HEPE [extracellular] => 15(S)-HEPE [cytosol]. Transport of 15(S)-HEPE, Diffusion, no gene assigned. PMID 17494091, 17164132, 8593700. Closed in the default model.
- 14,15-DiHETE [cytosol] + ATP [cytosol] + H2O [cytosol] => ADP [cytosol] + H+ [cytosol] + Pi [cytosol] + 14,15-DiHETE [extracellular]. Transport of 14, 15-DIHETE, Active Transport, no gene assigned. PMID 24653705, 9831619, 5555776, 23104810.
- 14,15-DiHETE [extracellular] => 14,15-DiHETE [cytosol]. Transport of 14, 15-DIHETE, Diffusion, no gene assigned. PMID 17494091, 17164132, 8593700. Closed in the default model.
- chloride [extracellular] + malonate [cytosol] => chloride [cytosol] + malonate [extracellular]. Malonate Transport, Antiport with Chloride, no gene assigned. PMID 3627105. Closed in the default model.